Cardiolipin Biosynthesis CL(i-13:0/i-13:0/a-15:0/i-18:0)[rac] (SMP0558164)

Organism: Bos taurus
Category: Metabolite Pathway / Metabolic
Propagated by homology from SMP0382658

Summary
Cardiolipin (CL) is an important component of the inner mitochondrial membrane where it constitutes about 20% of the total lipid composition. It is essential for the optimal function of numerous enzymes that are involved in mitochondrial energy metabolism (Wikipedia). Cardiolipin biosynthesis occurs mainly in the mitochondria, but there also exists an alternative synthesis route for CDP-diacylglycerol that takes place in the endoplasmic reticulum. This second route may supplement this pathway. All membrane-localized enzymes are coloured dark green in the image. First, dihydroxyacetone phosphate (or glycerone phosphate) from glycolysis is used by the cytosolic enzyme glycerol-3-phosphate dehydrogenase [NAD(+)] to synthesize sn-glycerol 3-phosphate. Second, the mitochondrial outer membrane enzyme glycerol-3-phosphate acyltransferase esterifies an acyl-group to the sn-1 position of sn-glycerol 3-phosphate to form 1-acyl-sn-glycerol 3-phosphate (lysophosphatidic acid or LPA). Third, the enzyme 1-acyl-sn-glycerol-3-phosphate acyltransferase converts LPA into phosphatidic acid (PA or 1,2-diacyl-sn-glycerol 3-phosphate) by esterifying an acyl-group to the sn-2 position of the glycerol backbone. PA is then transferred to the inner mitochondrial membrane to continue cardiolipin synthesis. Fourth, magnesium-dependent phosphatidate cytidylyltransferase catalyzes the conversion of PA into CDP-diacylglycerol. Fifth, CDP-diacylglycerol--glycerol-3-phosphate 3-phosphatidyltransferase synthesizes phosphatidylglycerophosphate (PGP). Sixth, phosphatidylglycerophosphatase and protein-tyrosine phosphatase dephosphorylates PGP to form phosphatidylglycerol (PG). Last, cardiolipin synthase catalyzes the synthesis of cardiolipin by transferring a phosphatidyl group from a second CDP-diacylglycerol to PG. It requires a divalent metal cation cofactor.

Reactions among these elements
1. Dihydroxyacetone phosphate + NADH => Glycerol 3-phosphate + NAD; catalysed by Glycerol-3-phosphate dehydrogenase [NAD(+)], cytoplasmic (GPD1)
2. Isotridecanoyl-CoA + Glycerol 3-phosphate => Coenzyme A + LysoPA(i-13:0/0:0); catalysed by Glycerol-3-phosphate acyltransferase
3. LysoPA(i-13:0/0:0) + Isotridecanoyl-CoA => PA(i-13:0/i-13:0) + Coenzyme A; catalysed by 1-Acyl-sn-glycerol-3-phosphate acyltransferase epsilon
4. Cytidine triphosphate + PA(i-13:0/i-13:0) => Pyrophosphate + CDP-DG(i-13:0/i-13:0); catalysed by Phosphatidate cytidylyltransferase 2
5. CDP-DG(i-13:0/i-13:0) + Glycerol 3-phosphate => PGP(i-13:0/i-13:0) + Cytidine monophosphate; catalysed by CDP-diacylglycerol--glycerol-3-phosphate 3-phosphatidyltransferase, mitochondrial

Proteins
Glycerol-3-phosphate dehydrogenase [NAD(+)], cytoplasmic (GPD1, Q5EA88); Glycerol-3-phosphate dehydrogenase [NAD(+)], cytoplasmic (GPD1, Q2HJE6); Phosphatidate cytidylyltransferase 2 (CDS2, A0JNC1); CDP-diacylglycerol--glycerol-3-phosphate 3-phosphatidyltransferase, mitochondrial (PGS1, Q2KJ28); Glycerol-3-phosphate acyltransferase; 1-Acyl-sn-glycerol-3-phosphate acyltransferase epsilon; Phosphatidylglycerophosphatase and protein-tyrosine phosphatase 1; Cardiolipin synthase

Genes in the diagram
GPAM, AGPAT4, PTPMT1, CRLS1

Metabolites
CDP-DG(a-15:0/i-18:0); CDP-DG(i-13:0/i-13:0); Coenzyme A; Cytidine monophosphate; Cytidine triphosphate; Dihydroxyacetone phosphate; Glycerol 3-phosphate; Hydrogen Ion; Isotridecanoyl-CoA; LysoPA(i-13:0/0:0); NAD; NADH; PA(i-13:0/i-13:0); PG(16:0/16:0); PGP(i-13:0/i-13:0); Phosphate; Pyrophosphate; Water

References
PMID 16305752, PMID 16276094, PMID 19393038